A KEGG organism pathway
Organism: Francisella tularensis subsp. tularensis SCHU S4 (Prokaryotes > Bacteria > other Gammaproteobacteria > Francisella)
Genes are placed on KEGG's reference pathway by orthology. The organism may not use every step.

Reaction sequence 1:
Step 1: UDP-N-acetyl-alpha-D-glucosamine => UDP-N-acetyl-2-amino-2-deoxy-D-glucuronate. UDP-N-acetyl-alpha-D-glucosamine + 2 NAD+ + H2O <=> UDP-N-acetyl-2-amino-2-deoxy-D-glucuronate + 2 NADH + 2 H+ (R00421, EC 1.1.1.136). Catalysed by UDP-N-acetyl-D-glucosamine/UDP-N-acetyl-D-galactosamine dehydrogenase: wbtE (FTT_1460c).
Step 2: UDP-N-acetyl-2-amino-2-deoxy-D-glucuronate <=> UDP-N-acetyl-D-galactosaminuronic acid (R08706, EC 5.1.3.45). Catalysed by UDP-N-acetylglucosamine/UDP-N-acetyl-alpha-D-glucosaminouronate 4-epimerase: wbtF (FTT_1459c).
Step 3: From the substrate of step 1: UDP-N-acetyl-alpha-D-glucosamine <=> UDP-N-acetyl-D-galactosamine (R00418, EC 5.1.3.7). Catalysed by UDP-N-acetylglucosamine/UDP-N-acetyl-alpha-D-glucosaminouronate 4-epimerase: wbtF.
Step 4: UDP-N-acetyl-D-galactosamine => UDP-N-acetyl-D-galactosaminuronic acid. UDP-N-acetyl-D-galactosamine + 2 NAD+ + H2O <=> UDP-N-acetyl-D-galactosaminuronic acid + 2 NADH + 2 H+ (R06894, EC 1.1.1.-). Catalysed by UDP-N-acetyl-D-glucosamine/UDP-N-acetyl-D-galactosamine dehydrogenase: wbtE.

Reaction sequence 2 (genes listed for only part of it):
Step 1: D-Glucose 1-phosphate => dTDP-glucose. dTTP + D-Glucose 1-phosphate <=> Diphosphate + dTDP-glucose (R02328, EC 2.7.7.24). Catalysed by glucose-1-phosphate thymidylyltransferase: wbtL (FTT_1451c).
Step 2: dTDP-glucose => dTDP-4-oxo-6-deoxy-D-glucose. dTDP-glucose <=> dTDP-4-oxo-6-deoxy-D-glucose + H2O (R06513, EC 4.2.1.46). Catalysed by dTDP-glucose 4,6-dehydratase: wbtM (FTT_1450c).
Step 3: dTDP-4-oxo-6-deoxy-D-glucose => dTDP-4-dehydro-beta-L-rhamnose. Reaction R06514. No gene is listed for this step.
Step 4: dTDP-4-dehydro-beta-L-rhamnose => dTDP-L-rhamnose. Reaction R02777. No gene is listed for this step.

Further reactions:
- UDP-N-acetyl-alpha-D-glucosamine => UDP-2-acetamido-4-dehydro-2,6-dideoxyglucose. UDP-N-acetyl-alpha-D-glucosamine <=> UDP-2-acetamido-4-dehydro-2,6-dideoxyglucose + H2O (R10266, EC 4.2.1.135). Catalysed by UDP-N-acetylglucosamine 4,6-dehydratase: wbtA (FTT_1464c).
- D-Mannose 1-phosphate <=> GDP-mannose. GTP + D-Mannose 1-phosphate <=> Diphosphate + GDP-mannose (R00885, EC 2.7.7.13). Catalysed by mannose-1-phosphate guanylyltransferase: manC (FTT_1448c).
- D-Glucose 1-phosphate <=> UDP-glucose. UTP + D-Glucose 1-phosphate <=> Diphosphate + UDP-glucose (R00289, EC 2.7.7.9). Catalysed by UTP--glucose-1-phosphate uridylyltransferase: galU (FTT_0757).
- N-Acetyl-alpha-D-glucosamine 1-phosphate => UDP-N-acetyl-alpha-D-glucosamine. UTP + N-Acetyl-alpha-D-glucosamine 1-phosphate <=> Diphosphate + UDP-N-acetyl-alpha-D-glucosamine (R00416, EC 2.7.7.23). Catalysed by bifunctional UDP-N-acetylglucosamine pyrophosphorylase / glucosamine-1-phosphate N-acetyltransferase: glmU (FTT_0387).

Other genes on the map:
- galE (FTT_0791): UDP-glucose 4-epimerase [K01784; EC 5.1.3.2]
- manB (FTT_1447c): phosphomannomutase [K01840; EC 5.4.2.8]

This pathway is O-Antigen nucleotide sugar biosynthesis - Francisella tularensis subsp. tularensis SCHU S4.
KEGG pathway ftu00541
Class: Metabolism > Glycan biosynthesis and metabolism

Modules complete in this genome:
- CMP-KDO biosynthesis, ribulose-5P => CMP-KDO (M00063)
- UDP-GalNAcA biosynthesis, UDP-GlcNAc => UDP-GalNAcA (M01036)
